# Polymyxin Resistance (SMP0501733, PW527536)

Organism: Escherichia coli UMN026
Category: Metabolite Pathway / Metabolic
Propagated by homology from SMP0002065

## Description
UDP-glucuronic acid compound undergoes a NAD dependent reaction through a bifunctional polymyxin resistance protein to produce UDP-Beta-L-threo-pentapyranos-4-ulose. This compound then reacts with L-glutamic acid through a UDP-4-amino-4-deoxy-L-arabinose--oxoglutarate aminotransferase to produce an oxoglutaric acid and UDP-4-amino-4-deoxy-beta-L-arabinopyranose The latter compound interacts with a N10-formyl-tetrahydrofolate through a bifunctional polymyxin resistance protein ArnA, resulting in a tetrahydrofolate, a hydrogen ion and a UDP-4-deoxy-4-formamido-beta-L-arabinopyranose, which in turn reacts with a product of the methylerythritol phosphate and polysoprenoid biosynthesis pathway, di-trans,octa-cis-undecaprenyl phosphate to produce a 4-deoxy-4-formamido-alpha-L-arabinopyranosyl ditrans, octacis-undecaprenyl phosphate. The compound 4-deoxy-4-formamido-alpha-L-arabinopyranosyl ditrans, octacis-undecaprenyl phosphate hypothetically reacts with water and results in the release of a formic acid and 4-amino-4-deoxy-α-L-arabinopyranosyl ditrans,octacis-undecaprenyl phosphate which in turn reacts with a KDO2-lipid A through a 4-amino-4-deoxy-L-arabinose transferase resulting in the release of a di-trans,octa-cis-undecaprenyl phosphate and a L-Ara4N-modified KDO2-Lipid A

## References
PMID 11706007, PMID 9205837, PMID 9278503, PMID 16738553, PMID 15695810, PMID 11535604